One subsystem of Clostridium_sp_SS2_1 (ChildrenGutMicrobialGEMs), a genome-scale metabolic model of an organism that the file does not name: 17 reactions.

1. 2-Phospho-D-glycerate hydro-lyase, EC 4.2.1.11
   2-Phospho-D-glycerate ⇌ H2O + Phosphoenolpyruvate  (cytosol)

2. ATP:pyruvate O2-phosphotransferase, EC 2.7.1.40
   ATP + Pyruvate ⇌ ADP + Phosphoenolpyruvate  (cytosol)

3. Arbutin 6-phosphate glucohydrolase, EC 3.2.1.86
   H2O + Arbutin-6P → beta-D-Glucose 6-phosphate + Quinol  (cytosol)

4. beta-D-Glucose 6-phosphate ketol-isomerase, EC 5.3.1.9
   beta-D-Glucose 6-phosphate ⇌ D-fructose-6-phosphate  (cytosol)

5. ATP:D-glucose 6-phosphotransferase, EC 2.7.1.1
   ATP + beta-D-Glucose ⇌ ADP + beta-D-Glucose 6-phosphate  (cytosol)

6. alpha-D-Glucose 6-phosphate ketol-isomerase, EC 5.1.3.15
   D-glucose-6-phosphate ⇌ beta-D-Glucose 6-phosphate  (cytosol)

7. alpha-D-Glucose 1-epimerase, EC 5.1.3.3
   D-Glucose ⇌ beta-D-Glucose  (cytosol)

8. (S)-Lactate:NAD+ oxidoreductase, EC 1.1.1.27
   NAD + L-Lactate ⇌ H+ + NADH + Pyruvate  (cytosol)

9. pyruvate:thiamin diphosphate acetaldehydetransferase, EC 1.2.4.1
   H+ + Pyruvate + TPP → CO2 + 2-Hydroxyethyl-ThPP  (cytosol)

10. D-Glyceraldehyde-3-phosphate:NAD+ oxidoreductase(phosphorylating), EC 1.2.1.12
   NAD + Phosphate + Glyceraldehyde3-phosphate ⇌ NADH + 1,3-Bisphospho-D-glycerate  (cytosol)

11. ATP:3-phospho-D-glycerate 1-phosphotransferase, EC 2.7.2.3
   H+ + ATP + 3-Phosphoglycerate ⇌ ADP + 1,3-Bisphospho-D-glycerate  (cytosol)

12. Ethanol:NAD+ oxidoreductase, EC 1.1.1.1
   NAD + Ethanol ⇌ Acetaldehyde + H+ + NADH  (cytosol)

13. Acetaldehyde:NAD+ oxidoreductase, EC 1.2.1.3
   Acetaldehyde + H2O + NAD → 2 H+ + Acetate + NADH  (cytosol)

14. Salicin 6-phosphate glucohydrolase, EC 3.2.1.86
   H2O + Salicin-6P → beta-D-Glucose 6-phosphate + Saligenin  (cytosol)

15. 2-Phospho-D-glycerate 2,3-phosphomutase, EC 5.4.2.1
   2-Phospho-D-glycerate ⇌ 3-Phosphoglycerate  (cytosol)

16. ATP:oxaloacetate carboxy-lyase (transphosphorylating), EC 4.1.1.49
   H+ + ATP + Oxaloacetate → ADP + CO2 + Phosphoenolpyruvate  (cytosol)

17. D-Glyceraldehyde-3-phosphate ketol-isomerase, EC 5.3.1.1
   Glyceraldehyde3-phosphate ⇌ Glycerone-phosphate  (cytosol)

Subsystem: Glycolysis / Gluconeogenesis